Cardiolipin Biosynthesis CL(18:2(9Z,12Z)/22:5(7Z,10Z,13Z,16Z,19Z)/20:2(11Z,14Z)/18:2(9Z,12Z)) (SMP0659300)

Organism: Rattus norvegicus
Category: Metabolite Pathway / Metabolic

Description:
Cardiolipin (CL) is an important component of the inner mitochondrial membrane where it constitutes about 20% of the total lipid composition. It is essential for the optimal function of numerous enzymes that are involved in mitochondrial energy metabolism (Wikipedia). Cardiolipin biosynthesis occurs mainly in the mitochondria, but there also exists an alternative synthesis route for CDP-diacylglycerol that takes place in the endoplasmic reticulum. This second route may supplement this pathway. All membrane-localized enzymes are coloured dark green in the image. First, dihydroxyacetone phosphate (or glycerone phosphate) from glycolysis is used by the cytosolic enzyme glycerol-3-phosphate dehydrogenase [NAD(+)] to synthesize sn-glycerol 3-phosphate. Second, the mitochondrial outer membrane enzyme glycerol-3-phosphate acyltransferase esterifies an acyl-group to the sn-1 position of sn-glycerol 3-phosphate to form 1-acyl-sn-glycerol 3-phosphate (lysophosphatidic acid or LPA). Third, the enzyme 1-acyl-sn-glycerol-3-phosphate acyltransferase converts LPA into phosphatidic acid (PA or 1,2-diacyl-sn-glycerol 3-phosphate) by esterifying an acyl-group to the sn-2 position of the glycerol backbone. PA is then transferred to the inner mitochondrial membrane to continue cardiolipin synthesis. Fourth, magnesium-dependent phosphatidate cytidylyltransferase catalyzes the conversion of PA into CDP-diacylglycerol. Fifth, CDP-diacylglycerol--glycerol-3-phosphate 3-phosphatidyltransferase synthesizes phosphatidylglycerophosphate (PGP). Sixth, phosphatidylglycerophosphatase and protein-tyrosine phosphatase dephosphorylates PGP to form phosphatidylglycerol (PG). Last, cardiolipin synthase catalyzes the synthesis of cardiolipin by transferring a phosphatidyl group from a second CDP-diacylglycerol to PG. It requires a divalent metal cation cofactor.

References:
PMID 15057822, PMID 22673903, PMID 15489334, PMID 15632090